Transport in Bdellovibrio bacteriovorus EC13
Subsystem of EMBL GEMs Bdellovibrio bacteriovorus EC13, a genome-scale metabolic model of Bdellovibrio bacteriovorus EC13. It holds 35 reactions and 27 genes.
The model file names no subsystems; reactions are grouped by the subsystem or pathway that their identifiers have in BiGG, VMH, KEGG or MetaCyc, so a group may be only a fragment of its pathway.

- H+ [extracellular space] + 2-Phosphoglycolate [extracellular space] <-> 2-Phosphoglycolate [cytosol] + H+ [cytosol]. 2 Phosphoglycolate transport inout via proton symport, no gene assigned.
- 5-Methylthio-D-ribose [extracellular space] + H+ [extracellular space] <-> 5-Methylthio-D-ribose [cytosol] + H+ [cytosol]. 5 Methylthio D ribose transport inout via proton symport, no gene assigned.
- H+ [extracellular space] + 6-Phospho-D-gluconate [extracellular space] <-> 6-Phospho-D-gluconate [cytosol] + H+ [cytosol]. 6 Phospho D gluconate transport inout via proton symport, no gene assigned.
- ATP [cytosol] + H2O [cytosol] + L-Alanine [extracellular space] -> ADP [cytosol] + L-Alanine [cytosol] + H+ [cytosol] + Phosphate [cytosol]. L-alanine transport via ABC system, encoded by WP_063205170.1 and WP_063205171.1 and WP_063205173.1 and WP_063206569.1 and WP_081112124.1.
- L-Asparagine [extracellular space] + H+ [extracellular space] <-> L-Asparagine [cytosol] + H+ [cytosol]. L asparagine reversible transport via proton symport, no gene assigned.
- ATP [cytosol] + Calcium [cytosol] + H2O [cytosol] -> ADP [cytosol] + H+ [cytosol] + Phosphate [cytosol] + Calcium [extracellular space]. Calcium efflux  via ABC system (EC 3.6.3, 3.6.3.8), encoded by WP_063204684.1.
- Cadmium [cytosol] + H+ [extracellular space] + Potassium [extracellular space] -> H+ [cytosol] + Potassium [cytosol] + Cadmium [extracellular space]. Cadminum transport out via antiport, encoded by WP_063206770.1.
- Citrate [extracellular space] + H+ [extracellular space] + Nickel [extracellular space] -> Citrate [cytosol] + H+ [cytosol] + Nickel [cytosol]. Citrate transport in via Ni complex, no gene assigned.
- Cytosine [extracellular space] + H+ [extracellular space] -> Cytosine [cytosol] + H+ [cytosol]. Cytosine transport in via proton symport, no gene assigned.
- ATP [cytosol] + Cu2+ [cytosol] + H2O [cytosol] -> ADP [cytosol] + H+ [cytosol] + Phosphate [cytosol] + Cu2+ [extracellular space]. Copper export via ATPase (EC 3.6.3.4), encoded by WP_063206741.1.
- ATP [cytosol] + H2O [cytosol] + Cys-Gly [extracellular space] -> ADP [cytosol] + Cys-Gly [cytosol] + H+ [cytosol] + Phosphate [cytosol]. Dipeptide transport via ABC system  cgly, encoded by WP_063206160.1 and WP_063206175.1 and WP_063206834.1 and WP_081112089.1.
- ATP [cytosol] + H2O [cytosol] + Fe2+ [extracellular space] -> ADP [cytosol] + Fe2+ [cytosol] + H+ [cytosol] + Phosphate [cytosol]. Iron (II) transport via ABC system, encoded by WP_063205651.1 or WP_063207491.1 or WP_063207613.1.
- H+ [extracellular space] + Folate [extracellular space] <-> H+ [cytosol] + Folate [cytosol]. Folate transport via proton simport, no gene assigned.
- Fumarate [extracellular space] + H+ [extracellular space] <-> Fumarate [cytosol] + H+ [cytosol]. Fumarate reversible transport via symport, encoded by WP_063204729.1.
- Phosphoenolpyruvate [cytosol] + Galactitol [extracellular space] -> Galactitol 1-phosphate [cytosol] + Pyruvate [cytosol]. Galactitol transport via PEP:Pyr PTS, no gene assigned.
- L-Glutamate [extracellular space] + H+ [extracellular space] <-> L-Glutamate [cytosol] + H+ [cytosol]. L glutamate transport via proton symport  reversible, encoded by WP_063204537.1.
- L-Glutamate [extracellular space] + Sodium [extracellular space] -> L-Glutamate [cytosol] + Sodium [cytosol]. Na+/glutamate symport, encoded by WP_063204537.1.
- Glycerol 3-phosphate [extracellular space] + H+ [extracellular space] -> Glycerol 3-phosphate [cytosol] + H+ [cytosol]. Glycerol 3 phosphate transport in via proton symport, encoded by WP_063206912.1.
- H+ [extracellular space] + L-Histidine [extracellular space] <-> H+ [cytosol] + L-Histidine [cytosol]. L histidine reversible transport via proton symport, no gene assigned.
- H+ [extracellular space] + 4-Hydroxyphenylacetate [extracellular space] <-> H+ [cytosol] + 4-Hydroxyphenylacetate [cytosol]. Ydroxyphenylacetate transport in via proton symporter, no gene assigned.
- Indole 3 acetaldehyde [cytosol] <-> Indole 3 acetaldehyde [extracellular space]. Indoleacetaldehyde transport  extracellular, no gene assigned.
- ATP [cytosol] + H2O [cytosol] + L-Isoleucine [extracellular space] -> ADP [cytosol] + H+ [cytosol] + L-Isoleucine [cytosol] + Phosphate [cytosol]. L-isoleucine transport via ABC system, encoded by WP_063205170.1 and WP_063205171.1 and WP_063205173.1 and WP_063206569.1 and WP_081112124.1.
- ATP [cytosol] + H2O [cytosol] + L-Leucine [extracellular space] -> ADP [cytosol] + H+ [cytosol] + L-Leucine [cytosol] + Phosphate [cytosol]. L-leucine transport via ABC system, encoded by WP_063205170.1 and WP_063205171.1 and WP_063205173.1 and WP_063206569.1 and WP_081112124.1.
- H+ [extracellular space] + L-Malate [extracellular space] <-> H+ [cytosol] + L-Malate [cytosol]. L malate reversible transport via proton symport, encoded by WP_063204729.1.
- ATP [cytosol] + H2O [cytosol] + Maltose [extracellular space] -> ADP [cytosol] + H+ [cytosol] + Maltose [cytosol] + Phosphate [cytosol]. Maltose transport via ABC system (EC 3.6.3.19), no gene assigned.
- Magnesium [extracellular space] -> Magnesium [cytosol]. Magnesium transport in/out via permease (no H+), encoded by WP_063204498.1 or WP_063208830.1.
- H+ [periplasm] + Octadecenoate (n-C18:1) [periplasm] -> H+ [cytosol] + Octadecenoate (n-C18:1) [cytosol]. Octadecenoate transport via proton symport, no gene assigned.
- ATP [cytosol] + H2O [cytosol] + Phosphate [extracellular space] -> ADP [cytosol] + H+ [cytosol] + 2 Phosphate [cytosol]. Phosphate transport via ABC system (EC 3.6.3.27), encoded by WP_063208451.1.
- 3 Sodium [extracellular space] + Phosphate [extracellular space] -> 3 Sodium [cytosol] + Phosphate [cytosol]. Phosphate transport in/out via three Na+ symporter, encoded by WP_063206755.1.
- H2O [cytosol] + Sodium [cytosol] + Diphosphate [cytosol] -> H+ [cytosol] + 2 Phosphate [cytosol] + Sodium [extracellular space]. Inorganic diphosphatase (sodium translocation), encoded by WP_063209695.1.
- ATP [cytosol] + H2O [cytosol] + Putrescine [extracellular space] -> ADP [cytosol] + H+ [cytosol] + Phosphate [cytosol] + Putrescine [cytosol]. Putrescine transport via ABC system (EC 3.6.3.31), encoded by WP_063209410.1 and WP_063209412.1 and WP_081112263.1 and WP_081112276.1.
- ATP [cytosol] + H2O [cytosol] + Spermidine [extracellular space] -> ADP [cytosol] + H+ [cytosol] + Phosphate [cytosol] + Spermidine [cytosol]. Spermidine transport via ABC system (EC 3.6.3.31), encoded by WP_063209410.1 and WP_063209412.1 and WP_081112263.1 and WP_081112276.1.
- Sulfur [extracellular space] <-> Sulfur [cytosol]. Sulfur diffusion, spontaneous (no gene).
- ATP [cytosol] + H2O [cytosol] + L-Valine [extracellular space] -> ADP [cytosol] + H+ [cytosol] + Phosphate [cytosol] + L-Valine [cytosol]. L-valine transport via ABC system, encoded by WP_063205170.1 and WP_063205171.1 and WP_063205173.1 and WP_063206569.1 and WP_081112124.1.
- Zinc [cytosol] + H+ [extracellular space] + Potassium [extracellular space] -> H+ [cytosol] + Potassium [cytosol] + Zinc [extracellular space]. Zinc transport out via antiport, encoded by WP_063206770.1.